Nucleotide Salvage Pathway in an organism or community that the file does not name
Subsystem of iNpar (maureencarey/paradigm), a genome-scale metabolic model of an organism or community that the file does not name. It holds 41 reactions and 3 genes.
The model file names no subsystems; reactions are grouped by the subsystem or pathway that their identifiers have in BiGG, VMH, KEGG or MetaCyc, so a group may be only a fragment of its pathway.

- Adenosine + ATP -> ADP + AMP + H+ in the cytoplasm. Adenosine kinase (EC 2.7.1.74, 2.7.1.20), no gene assigned. Rhea 20826, 20825; KEGG R00185; MetaNetX MNXR95456.
- ATP + DAMP -> ADP + DADP in the cytoplasm. Deoxyadenylate kinase (EC 2.7.4.13, 2.7.4.11, 2.7.4.3), no gene assigned. Rhea 23101, 23102; KEGG R01547; MetaNetX MNXR96117.
- ATP + DADP -> ADP + DATP in the cytoplasm. Nucleoside-diphosphate kinase (ATP:dADP) (EC 2.7.4.6), no gene assigned. Rhea 27674, 27677; KEGG R01137; MetaNetX MNXR101940.
- GTP + H2O -> GDP + H+ + Phosphate in the cytoplasm. Nucleoside-triphosphatase (GTP) (EC 3.6.5.3, 3.6.1.5, 3.6.5.4, 3.6.5.1, 3.6.5.5, 3.6.5.2, 3.6.5.6, 3.6.1.15), no gene assigned. Rhea 19672, 19671; KEGG R00335; MetaNetX MNXR102043.
- H2O + XTP -> H+ + Diphosphate + Xanthosine 5'-phosphate in the cytoplasm. Nucleoside triphosphate pyrophosphorylase (xtp) (EC 3.6.1.-, 3.6.1.66), no gene assigned. Rhea 28612, 28611; KEGG R02720; MetaNetX MNXR102051.
- AMP + GTP -> ADP + GDP in the cytoplasm. Adentylate kinase (GTP) (EC 2.7.4.10, 2.7.4.4), no gene assigned. Rhea 29866, 29863; MetaNetX MNXR95452.
- AMP + H2O -> Adenine + Alpha-D-Ribose 5-phosphate in the cytoplasm. AMP nucleosidase (EC 3.2.2.4), no gene assigned. MetaNetX MNXR95827.
- 2 ATP + H+ -> P1,P4-Bis(5'-adenosyl) tetraphosphate + Diphosphate in the cytoplasm. Ap4A synthetase (EC 2.7.7), no gene assigned. Rhea 34936, 34937; MetaNetX MNXR95858.
- Cytosine + H2O + H+ -> Ammonium + Uracil in the cytoplasm. Cytosine deaminase (EC 3.5.4.1), no gene assigned. Rhea 20606, 20605; KEGG R00974; MetaNetX MNXR96927.
- ATP + GDP -> ADP + GTP in the cytoplasm. Nucleoside-diphosphate kinase (ATP:GDP) (EC 2.7.4.6), no gene assigned. Rhea 27688, 27687; KEGG R00330; MetaNetX MNXR96119.
- ATP + UDP -> ADP + UTP in the cytoplasm. Nucleoside-diphosphate kinase (ATP:UDP) (EC 2.7.4.6), no gene assigned. Rhea 25098, 25099; KEGG R00156; MetaNetX MNXR101935.
- H2O + UTP -> H+ + Diphosphate + UMP in the cytoplasm. Nucleoside triphosphate pyrophosphorylase (utp) (EC 3.6.1.8, 3.6.1.9), no gene assigned. Rhea 29396, 29398; KEGG R00662; MetaNetX MNXR102055.
- ATP + UMP -> ADP + UDP in the cytoplasm. UMP kinase (EC 2.7.4.4, 2.7.4.22, 2.7.4.14), no gene assigned. Rhea 24403, 24402; KEGG R00158; MetaNetX MNXR105118.
- GDP + Reduced thioredoxin -> DGDP + H2O + Oxidized thioredoxin in the cytoplasm. Ribonucleoside-diphosphate reductase (GDP) (EC 1.17.4.1), no gene assigned. KEGG R02019; MetaNetX MNXR104062.
- ATP + DGDP -> ADP + DGTP in the cytoplasm. Nucleoside-diphosphate kinase (ATP:dGDP) (EC 2.7.4.6), no gene assigned. Rhea 27691, 27692; KEGG R01857; MetaNetX MNXR96118.
- DGTP + H2O -> DGMP + H+ + Diphosphate in the cytoplasm. Nucleoside triphosphate pyrophosphorylase (dgtp) (EC 3.6.1.-, 3.6.1.19, 3.6.1.9), no gene assigned. Rhea 28365, 28363; KEGG R01855; MetaNetX MNXR102049.
- ATP + DGMP -> ADP + DGDP in the cytoplasm. Deoxyguanylate kinase (dGMP:ATP) (EC 2.7.4.13, 2.7.4.8, 2.7.4.12), no gene assigned. Rhea 12697, 12700; KEGG R02090; MetaNetX MNXR97320.
- DGTP + H2O -> DGDP + H+ + Phosphate in the cytoplasm. Nucleoside triphosphatase  dGTP (EC 3.6.1.15), no gene assigned. MetaNetX MNXR102044.
- AMP + ATP -> 2 ADP in the cytoplasm. Adenylate kinase (EC 2.7.4.3), no gene assigned. Rhea 12974, 12976; KEGG R00127; MetaNetX MNXR95450.
- AMP + ITP -> ADP + IDP in the cytoplasm. Adentylate kinase (ITP), no gene assigned. Rhea 29869, 29870; MetaNetX MNXR95453.
- ATP + CMP -> ADP + CDP in the cytoplasm. Cytidylate kinase (CMP) (EC 2.7.4.25, 2.7.4.14), no gene assigned. Rhea 11603, 11602; KEGG R00512; MetaNetX MNXR97047.
- ATP + CDP -> ADP + CTP in the cytoplasm. Nucleoside-diphosphate kinase (ATP:CDP) (EC 2.7.4.6), no gene assigned. Rhea 25239, 25237; KEGG R00570; MetaNetX MNXR101936.
- CTP + H2O -> CDP + H+ + Phosphate in the cytoplasm. Nucleoside-triphosphatase (CTP) (EC 3.6.1.5, 3.6.1.15), no gene assigned. Rhea 29389, 29388; KEGG R00569; MetaNetX MNXR102045.
- CDP + Reduced thioredoxin -> DCDP + H2O + Oxidized thioredoxin in the cytoplasm. Ribonucleoside-diphosphate reductase (CDP) (EC 1.17.4.1), no gene assigned. KEGG R02024; MetaNetX MNXR104064.
- ATP + DCDP -> ADP + DCTP in the cytoplasm. Nucleoside-diphosphate kinase (ATP:dCDP) (EC 2.7.4.6), no gene assigned. Rhea 27681, 27680; KEGG R02326; MetaNetX MNXR101939.
- DCTP + H2O + H+ -> DUTP + Ammonium in the cytoplasm. DCTP deaminase (EC 3.5.4.13), no gene assigned. Rhea 22682, 22683; KEGG R02325; MetaNetX MNXR97201.
- DUTP + H2O -> DUMP + H+ + Diphosphate in the cytoplasm. DUTP diphosphatase (EC 3.6.1.-, 3.6.1.9, 3.6.1.23), no gene assigned. Rhea 10251, 10249; KEGG R02100; MetaNetX MNXR97822.
- ATP + DUMP -> ADP + DUDP in the cytoplasm. Uridylate kinase (dUMP) (EC 2.7.4.13, 2.7.4.9, 2.7.4.4), no gene assigned. Rhea 30657, 30656; KEGG R02098; MetaNetX MNXR105160.
- ATP + DUDP -> ADP + DUTP in the cytoplasm. Nucleoside-diphosphate kinase (ATP:dUDP) (EC 2.7.4.6), no gene assigned. Rhea 28584, 28583; KEGG R02331; MetaNetX MNXR101938.
- DUMP + 5,10-Methylenetetrahydrofolate -> 7,8-Dihydrofolate + DTMP in the cytoplasm. Thymidylate synthase (EC 2.1.1.45), no gene assigned. Rhea 12107, 12106; KEGG R02101; MetaNetX MNXR104889.
- ATP + DTMP -> ADP + DTDP in the cytoplasm. DTMP kinase (EC 2.7.4.13, 2.7.4.9, 2.7.4.12), no gene assigned. Rhea 13520, 13518; KEGG R02094; MetaNetX MNXR97804.
- ATP + DTDP -> ADP + DTTP in the cytoplasm. Nucleoside-diphosphate kinase (ATP:dTDP) (EC 2.7.4.6), no gene assigned. Rhea 27685, 27683; KEGG R02093; MetaNetX MNXR101937.
- DTTP + H2O -> DTMP + H+ + Diphosphate in the cytoplasm. Nucleoside triphosphate pyrophosphorylase (dttp) (EC 3.6.1.19, 3.6.1.9), encoded by NEQG_02344. Rhea 28535, 28536; KEGG R11323; MetaNetX MNXR97809.
- ATP + DCMP -> ADP + DCDP in the cytoplasm. Cytidylate kinase (dCMP) (EC 2.7.4.13, 2.7.4.25, 2.7.4.14), no gene assigned. Rhea 25094, 25096; KEGG R01665; MetaNetX MNXR97053.
- GTP + H2O -> GMP + H+ + Diphosphate in the cytoplasm. Nucleoside triphosphate pyrophosphorylase (gtp) (EC 3.6.1.-, 3.6.1.9, 3.6.1.8), no gene assigned. Rhea 29392, 29391; KEGG R00426; MetaNetX MNXR102052.
- ATP + GMP -> ADP + GDP in the cytoplasm. Guanylate kinase (GMP:ATP) (EC 2.7.4.8), no gene assigned. Rhea 20782, 20783; KEGG R00332; MetaNetX MNXR100144.
- H2O + ITP -> H+ + IMP + Diphosphate in the cytoplasm. Nucleoside triphosphate pyrophosphorylase (itp) (EC 3.6.1.-, 3.6.1.9, 3.6.1.8), no gene assigned. Rhea 29399, 29402; KEGG R00720; MetaNetX MNXR102056.
- ADP + Reduced thioredoxin -> DADP + H2O + Oxidized thioredoxin in the cytoplasm. Ribonucleoside-diphosphate reductase (ADP) (EC 1.17.4.1), no gene assigned. KEGG R02017; MetaNetX MNXR104060.
- Reduced thioredoxin + UDP -> DUDP + H2O + Oxidized thioredoxin in the cytoplasm. Ribonucleoside-diphosphate reductase (UDP) (EC 1.17.4.1), no gene assigned. KEGG R02018; MetaNetX MNXR104066.
- GDP + H+ + Phosphoenolpyruvate -> GTP + Pyruvate in the cytoplasm. Pyruvate kinase(3) (EC 2.7.1.40), no gene assigned. Rhea 30297, 30298; KEGG R00430; MetaNetX MNXR100460.
- GTP -> 3',5'-Cyclic GMP + Diphosphate in the cytoplasm. Guanylate cyclase (EC 4.6.1.1, 4.6.1.2), encoded by NEQG_00794 or NEQG_01271. Rhea 13668, 13667; KEGG R00434; MetaNetX MNXR100463.

Genes: NEQG_00794, NEQG_01271, NEQG_02344